Path2Models BMID000000141538: Toluene degradation
Organism: Marinobacter aquaeolei (strain ATCC 700491 / DSM 11845 / VT8)
3 reactions and 9 genes.
The model assigns no subsystems; reactions are grouped by the KEGG pathway of their KEGG reaction, so a group may be only a fragment of its pathway. Arrows are two-way because the pipeline did not curate directions.

reaction | equation | compartment | EC | gene rule | PMID
Toluene,NADPH:oxogen oxidoreductase (3-hydroxylating) | H2O + 3-phenylphenol + NADP(+) <=> H(+) + dioxygen + NADPH + toluene | intracellular | 1.14.13.- | Maqu_1702 | -
toluene,NADH:oxygen oxidoreductase (1,2-hydroxylating) | H(+) + NADH(2-) + dioxygen + toluene <=> toluene-cis-1,2-dihydrodiol + NAD(+) | intracellular | 1.14.12.11 | Maqu_0601 | -
R05599 | H2O + (E)-2-benzylidenesuccinyl-CoA(5-) <=> 2-carboxymethyl-3-hydroxyphenylpropionyl-CoA | intracellular | 4.2.1.- | MetaCyc_GHYZ_1485_MONOMER or MetaCyc_GHYZ_2172_MONOMER or MetaCyc_GHYZ_2178_MONOMER or MetaCyc_GHYZ_2216_MONOMER or MetaCyc_GHYZ_2865_MONOMER or MetaCyc_GHYZ_3714_MONOMER or MetaCyc_GHYZ_3905_MONOMER | -